One subsystem of AGORA2 Streptococcus agalactiae LMG 15092, a genome-scale metabolic model of Streptococcus agalactiae LMG 15092, version 2.01: 11 reactions and 11 genes.

1. acetyl-CoA C-acyltransferase (butanoyl-CoA) (r), EC 2.3.1.16
   Acetyl-CoA + Butanoyl-CoA <-> 3-Oxohexanoyl-CoA + CoA  (cytosol)
   Genes: SAG0088_RS117195 or (SAG0088_RS117195 or WP_000796107.1)

2. acetyl-CoA C-acyltransferase (hexanoyl-CoA) (r), EC 2.3.1.16
   Acetyl-CoA + Hexanoyl-CoA (n-C6:0CoA) <-> 3-Oxooctanoyl-CoA + CoA  (cytosol)
   Genes: SAG0088_RS117195

3. acetyl-CoA C-acyltransferase (octanoyl-CoA) (r), EC 2.3.1.16
   Acetyl-CoA + Octanoyl-CoA (n-C8:0CoA) <-> 3-Oxodecanoyl-CoA + CoA  (cytosol)
   Genes: SAG0088_RS117195

4. acetyl-CoA C-acyltransferase (decanoyl-CoA) (r), EC 2.3.1.16
   Acetyl-CoA + Decanoyl-CoA (n-C10:0CoA) <-> 3-Oxododecanoyl-CoA + CoA  (cytosol)
   Genes: SAG0088_RS117195

5. acetyl-CoA C-acyltransferase (dodecanoyl-CoA) (r), EC 2.3.1.16
   Acetyl-CoA + Dodecanoyl-CoA (n-C12:0CoA) <-> 3-Oxotetradecanoyl-CoA + CoA  (cytosol)
   Genes: SAG0088_RS117195

6. acetyl-CoA C-acyltransferase (tetradecanoyl-CoA) (r), EC 2.3.1.16
   Acetyl-CoA + Tetradecanoyl-CoA (n-C14:0CoA) <-> 3-oxopalmitoyl-CoA(4-) + CoA  (cytosol)
   Genes: SAG0088_RS117195

7. Acetyl Coenzyme A Acp Transacylase, EC 2.3.1.38
   acyl carrier protein + Acetyl-CoA <-> Acetyl-ACP + CoA  (cytosol)
   Genes: SAG0088_RS114905 and (SAG0088_RS121450 or SAG0088_RS114930)

8. (3S)-3-Hydroxyacyl-CoA:NAD+ oxidoreductase
   (S)-3-Hydroxyacyl-CoA + NAD+ <-> 3-Oxoacyl-CoA + H+ + NADH  (cytosol)
   Genes: SAG0088_RS112055

9. (S)-3-Hydroxybutanoyl-CoA:NADP+ oxidoreductase
   3-Hydroxybutanoyl-CoA + NADP+ <-> Acetoacetyl-CoA + 2 H+ + NADPH  (cytosol)
   Genes: WP_000153114.1 or SAG0088_RS112055

10. Malonyl Coenzyme A-Acp Transacylase, EC 2.3.1.85
   acyl carrier protein + Malonyl-CoA <-> CoA + Malonyl-[acyl-carrier protein]  (cytosol)
   Genes: fabD or SAG0088_RS114920

11. Palmitoyl-CoA:retinol O-acyltransferase
   O2 + Palmitoyl-CoA (n-C16:0CoA) + All-trans-Retinol -> Retinyl Palmitate + CoA + H2O  (cytosol)
   Genes: SAG0088_RS112665 or WP_032455382.1

Genes: SAG0088_RS117195, WP_000796107.1, SAG0088_RS114905, SAG0088_RS121450, SAG0088_RS114930, SAG0088_RS112055, WP_000153114.1, fabD, SAG0088_RS114920, SAG0088_RS112665, WP_032455382.1

Subsystem: Fatty acid oxidation